A KEGG organism pathway
Organism: Streptococcus pneumoniae P1031 (serotype 1) (Prokaryotes > Bacteria > Bacilli > Streptococcus)
The steps and any description are KEGG's general ones. This genome's genes are matched to them by orthology.

## Reaction sequence 1
(1) Pyruvate => (S)-2-Acetolactate. (S)-2-Acetolactate + CO2 <=> 2 Pyruvate (R00226, EC 2.2.1.6). Catalysed by acetolactate synthase I/II/III large subunit: ilvB (SPP_0475); acetolactate synthase I/III small subunit: ilvN (SPP_0476).
(2) (S)-2-Acetolactate <=> 3-Hydroxy-3-methyl-2-oxobutanoic acid (R05071, EC 1.1.1.86). Catalysed by ketol-acid reductoisomerase: ilvC (SPP_0477).
(3) 3-Hydroxy-3-methyl-2-oxobutanoic acid => (R)-2,3-Dihydroxy-3-methylbutanoate. (R)-2,3-Dihydroxy-3-methylbutanoate + NADP+ <=> 3-Hydroxy-3-methyl-2-oxobutanoic acid + NADPH + H+ (R04440, EC 1.1.1.86). Catalysed by ketol-acid reductoisomerase: ilvC.
Alternative to steps 2-3: (S)-2-Acetolactate => (R)-2,3-Dihydroxy-3-methylbutanoate. (R)-2,3-Dihydroxy-3-methylbutanoate + NADP+ <=> (S)-2-Acetolactate + NADPH + H+ (R04439, EC 1.1.1.86). Catalysed by ketol-acid reductoisomerase: ilvC.
(4) (R)-2,3-Dihydroxy-3-methylbutanoate => 3-Methyl-2-oxobutanoic acid. (R)-2,3-Dihydroxy-3-methylbutanoate <=> 3-Methyl-2-oxobutanoic acid + H2O (R04441, EC 4.2.1.9). Catalysed by dihydroxy-acid dehydratase: ilvD (SPP_2182).
(5) 3-Methyl-2-oxobutanoic acid <=> L-Valine. L-Valine + 2-Oxoglutarate <=> 3-Methyl-2-oxobutanoic acid + L-Glutamate (R01214, EC 2.6.1.42). Catalysed by branched-chain amino acid aminotransferase: ilvE (SPP_0863).
(6) New starting compound: 2-Oxobutanoate => (S)-2-Aceto-2-hydroxybutanoate. Pyruvate + 2-Oxobutanoate <=> (S)-2-Aceto-2-hydroxybutanoate + CO2 (R08648, EC 2.2.1.6). Catalysed by acetolactate synthase I/II/III large subunit: ilvB; acetolactate synthase I/III small subunit: ilvN.
(7) (S)-2-Aceto-2-hydroxybutanoate <=> (R)-3-Hydroxy-3-methyl-2-oxopentanoate (R05069, EC 1.1.1.86). Catalysed by ketol-acid reductoisomerase: ilvC.
(8) (R)-3-Hydroxy-3-methyl-2-oxopentanoate => (R)-2,3-Dihydroxy-3-methylpentanoate. (R)-2,3-Dihydroxy-3-methylpentanoate + NADP+ <=> (R)-3-Hydroxy-3-methyl-2-oxopentanoate + NADPH + H+ (R05068, EC 1.1.1.86). Catalysed by ketol-acid reductoisomerase: ilvC.
(9) (R)-2,3-Dihydroxy-3-methylpentanoate => (S)-3-Methyl-2-oxopentanoic acid. (R)-2,3-Dihydroxy-3-methylpentanoate <=> (S)-3-Methyl-2-oxopentanoic acid + H2O (R05070, EC 4.2.1.9). Catalysed by dihydroxy-acid dehydratase: ilvD.
(10) (S)-3-Methyl-2-oxopentanoic acid <=> L-Isoleucine. L-Isoleucine + 2-Oxoglutarate <=> (S)-3-Methyl-2-oxopentanoic acid + L-Glutamate (R02199, EC 2.6.1.42). Catalysed by branched-chain amino acid aminotransferase: ilvE.

## Reaction sequence 2 (genes listed for only part of it)
(1) L-Aspartate => 4-Phospho-L-aspartate. ATP + L-Aspartate <=> ADP + 4-Phospho-L-aspartate (R00480, EC 2.7.2.4). Catalysed by aspartate kinase: SPP_0444.
(2) 4-Phospho-L-aspartate => L-Aspartate 4-semialdehyde. L-Aspartate 4-semialdehyde + Orthophosphate + NADP+ <=> 4-Phospho-L-aspartate + NADPH + H+ (R02291, EC 1.2.1.11). Catalysed by aspartate-semialdehyde dehydrogenase: asd (SPP_1020).
(3) L-Aspartate 4-semialdehyde => L-Homoserine. L-Homoserine + NAD+ <=> L-Aspartate 4-semialdehyde + NADH + H+ (R01773, EC 1.1.1.3). Catalysed by homoserine dehydrogenase: SPP_1381. Alternatively: L-Homoserine + NADP+ <=> L-Aspartate 4-semialdehyde + NADPH + H+ (R01775, EC 1.1.1.3). Catalysed by homoserine dehydrogenase: SPP_1381.
(4) L-Homoserine => O-Succinyl-L-homoserine. Succinyl-CoA + L-Homoserine <=> CoA + O-Succinyl-L-homoserine (R01777, EC 2.3.1.46). Catalysed by homoserine O-succinyltransferase/O-acetyltransferase: metA (SPP_1599).
(5) O-Succinyl-L-homoserine => L-Cystathionine. O-Succinyl-L-homoserine + L-Cysteine <=> L-Cystathionine + Succinate (R03260, EC 2.5.1.48). Catalysed by cystathionine gamma-synthase: SPP_1545.
(6) From the product of step 3: L-Homoserine => O-Phospho-L-homoserine. ATP + L-Homoserine <=> ADP + O-Phospho-L-homoserine (R01771, EC 2.7.1.39). Catalysed by homoserine kinase: thrB (SPP_1380).
(7) O-Phospho-L-homoserine => L-Cystathionine. Reaction R13363. No gene is listed for this step.
(8) L-Cystathionine => L-Homocysteine. L-Cystathionine + H2O <=> L-Homocysteine + Ammonia + Pyruvate (R01286, EC 4.4.1.13). Catalysed by cysteine-S-conjugate beta-lyase: SPP_1544.
(9) L-Homocysteine => L-Methionine. 5-Methyltetrahydropteroyltri-L-glutamate + L-Homocysteine <=> Tetrahydropteroyltri-L-glutamate + L-Methionine (R04405, EC 2.1.1.14). Catalysed by 5-methyltetrahydropteroyltriglutamate--homocysteine methyltransferase: metE (SPP_0602).

## Reaction sequence 3
(1) Chorismate => Anthranilate. Chorismate + Ammonia <=> Anthranilate + Pyruvate + H2O (R00985, EC 4.1.3.27). Catalysed by anthranilate synthase component I: trpE (SPP_1825); anthranilate synthase component II: SPP_1824. Alternatively: Chorismate + L-Glutamine <=> Anthranilate + Pyruvate + L-Glutamate (R00986, EC 4.1.3.27). Catalysed by anthranilate synthase component I: trpE; anthranilate synthase component II: SPP_1824.
(2) Anthranilate => N-(5-Phospho-D-ribosyl)anthranilate. N-(5-Phospho-D-ribosyl)anthranilate + Diphosphate <=> Anthranilate + 5-Phospho-alpha-D-ribose 1-diphosphate (R01073, EC 2.4.2.18). Catalysed by anthranilate phosphoribosyltransferase: trpD (SPP_1823).
(3) N-(5-Phospho-D-ribosyl)anthranilate <=> 1-(2-Carboxyphenylamino)-1-deoxy-D-ribulose 5-phosphate (R03509, EC 5.3.1.24). Catalysed by phosphoribosylanthranilate isomerase: trpF (SPP_1821).
(4) 1-(2-Carboxyphenylamino)-1-deoxy-D-ribulose 5-phosphate => Indoleglycerol phosphate. 1-(2-Carboxyphenylamino)-1-deoxy-D-ribulose 5-phosphate <=> Indoleglycerol phosphate + CO2 + H2O (R03508, EC 4.1.1.48). Catalysed by indole-3-glycerol phosphate synthase: trpC (SPP_1822).
(5) Indoleglycerol phosphate => L-Tryptophan. L-Serine + Indoleglycerol phosphate <=> L-Tryptophan + D-Glyceraldehyde 3-phosphate + H2O (R02722, EC 4.2.1.20). Catalysed by tryptophan synthase alpha chain: trpA (SPP_1819); tryptophan synthase beta chain: trpB (SPP_1820).

## Reaction sequence 4
(1) Glycerone phosphate <=> D-Glyceraldehyde 3-phosphate. D-Glyceraldehyde 3-phosphate <=> Glycerone phosphate (R01015, EC 5.3.1.1). Catalysed by triosephosphate isomerase (TIM): tpiA (SPP_1597).
(2) D-Glyceraldehyde 3-phosphate <=> 3-Phospho-D-glyceroyl phosphate. D-Glyceraldehyde 3-phosphate + Orthophosphate + NAD+ <=> 3-Phospho-D-glyceroyl phosphate + NADH + H+ (R01061, EC 1.2.1.12). Catalysed by glyceraldehyde 3-phosphate dehydrogenase (phosphorylating): gap (SPP_2050).
(3) 3-Phospho-D-glyceroyl phosphate <=> 3-Phospho-D-glycerate. ATP + 3-Phospho-D-glycerate <=> ADP + 3-Phospho-D-glyceroyl phosphate (R01512, EC 2.7.2.3). Catalysed by phosphoglycerate kinase: pgk (SPP_0521).
(4) 3-Phospho-D-glycerate <=> 2-Phospho-D-glycerate. 2-Phospho-D-glycerate <=> 3-Phospho-D-glycerate (R01518, EC 5.4.2.11). Catalysed by 2,3-bisphosphoglycerate-dependent phosphoglycerate mutase: SPP_1674.
(5) 2-Phospho-D-glycerate <=> Phosphoenolpyruvate. 2-Phospho-D-glycerate <=> Phosphoenolpyruvate + H2O (R00658, EC 4.2.1.11). Catalysed by enolase 1/2/3: eno (SPP_1133).
(6) Phosphoenolpyruvate => Pyruvate. ATP + Pyruvate <=> ADP + Phosphoenolpyruvate (R00200, EC 2.7.1.40). Catalysed by pyruvate kinase: pyk (SPP_0905).

## Reaction sequence 5
(1) L-Glutamate => L-Glutamyl 5-phosphate. ATP + L-Glutamate <=> ADP + L-Glutamyl 5-phosphate (R00239, EC 2.7.2.11). Catalysed by glutamate 5-kinase: proB (SPP_0938).
(2) L-Glutamyl 5-phosphate => L-Glutamate 5-semialdehyde. L-Glutamate 5-semialdehyde + Orthophosphate + NADP+ <=> L-Glutamyl 5-phosphate + NADPH + H+ (R03313, EC 1.2.1.41). Catalysed by glutamate-5-semialdehyde dehydrogenase: proA (SPP_0939).
(3) L-Glutamate 5-semialdehyde => (S)-1-Pyrroline-5-carboxylate. L-Glutamate 5-semialdehyde <=> (S)-1-Pyrroline-5-carboxylate + H2O (R03314). Non-enzymatic.
(4) (S)-1-Pyrroline-5-carboxylate => L-Proline. L-Proline + NADP+ <=> (S)-1-Pyrroline-5-carboxylate + NADPH + H+ (R01251, EC 1.5.1.2). Catalysed by pyrroline-5-carboxylate reductase: proC (SPP_0940).

## Reaction sequence 6
(1) L-Serine => O-Acetyl-L-serine. L-Serine + Acetyl-CoA <=> O-Acetyl-L-serine + CoA (R00586, EC 2.3.1.30). Catalysed by serine O-acetyltransferase: cysE (SPP_0606).
(2) O-Acetyl-L-serine + Hydrogen sulfide => L-Cysteine. O-Acetyl-L-serine + Hydrogen sulfide <=> L-Cysteine + Acetate (R00897, EC 2.5.1.47). Catalysed by cysteine synthase: cysK (SPP_2263).

## Reaction sequence 7 (genes listed for only part of it)
(1) L-Aspartate => 4-Phospho-L-aspartate. Reaction R00480 (SPP_0444), as in step 1 of reaction sequence 2.
(2) 4-Phospho-L-aspartate => L-Aspartate 4-semialdehyde. Reaction R02291 (asd), as in step 2 of reaction sequence 2.
(3) L-Aspartate 4-semialdehyde => (2S,4S)-4-Hydroxy-2,3,4,5-tetrahydrodipicolinate. L-Aspartate 4-semialdehyde + Pyruvate <=> (2S,4S)-4-Hydroxy-2,3,4,5-tetrahydrodipicolinate + H2O (R10147, EC 4.3.3.7). Catalysed by 4-hydroxy-tetrahydrodipicolinate synthase: dapA (SPP_1021).
(4) (2S,4S)-4-Hydroxy-2,3,4,5-tetrahydrodipicolinate => 2,3,4,5-Tetrahydrodipicolinate. 2,3,4,5-Tetrahydrodipicolinate + NAD+ + H2O <=> (2S,4S)-4-Hydroxy-2,3,4,5-tetrahydrodipicolinate + NADH + H+ (R04198, EC 1.17.1.8). Catalysed by 4-hydroxy-tetrahydrodipicolinate reductase: dapB (SPP_1580). Alternatively: 2,3,4,5-Tetrahydrodipicolinate + NADP+ + H2O <=> (2S,4S)-4-Hydroxy-2,3,4,5-tetrahydrodipicolinate + NADPH + H+ (R04199, EC 1.17.1.8). Catalysed by 4-hydroxy-tetrahydrodipicolinate reductase: dapB.
(5) 2,3,4,5-Tetrahydrodipicolinate => N-Acetyl-L-2-amino-6-oxopimelate. Reaction R04364. No gene is listed for this step.
(6) N-Acetyl-L-2-amino-6-oxopimelate => N6-Acetyl-LL-2,6-diaminoheptanedioate. N6-Acetyl-LL-2,6-diaminoheptanedioate + 2-Oxoglutarate <=> N-Acetyl-L-2-amino-6-oxopimelate + L-Glutamate (R04467, EC 2.6.1.-). Catalysed by aminotransferase: SPP_0099.
(7) N6-Acetyl-LL-2,6-diaminoheptanedioate => LL-2,6-Diaminoheptanedioate. N6-Acetyl-LL-2,6-diaminoheptanedioate + H2O <=> Acetate + LL-2,6-Diaminoheptanedioate (R02733, EC 3.5.1.47). Catalysed by N-acetyldiaminopimelate deacetylase: SPP_2151.
(8) LL-2,6-Diaminoheptanedioate => meso-2,6-Diaminoheptanedioate. Reaction R02735. No gene is listed for this step.
(9) meso-2,6-Diaminoheptanedioate => L-Lysine. meso-2,6-Diaminoheptanedioate <=> L-Lysine + CO2 (R00451, EC 4.1.1.20). Catalysed by diaminopimelate decarboxylase: SPP_1998.

## Reaction sequence 8 (genes listed for only part of it)
(1) L-Aspartate => 4-Phospho-L-aspartate. Reaction R00480 (SPP_0444), as in step 1 of reaction sequence 2.
(2) 4-Phospho-L-aspartate => L-Aspartate 4-semialdehyde. Reaction R02291 (asd), as in step 2 of reaction sequence 2.
(3) L-Aspartate 4-semialdehyde => (2S,4S)-4-Hydroxy-2,3,4,5-tetrahydrodipicolinate. Reaction R10147 (dapA), as in step 3 of reaction sequence 7.
(4) (2S,4S)-4-Hydroxy-2,3,4,5-tetrahydrodipicolinate => 2,3,4,5-Tetrahydrodipicolinate. Reaction R04198 (dapB), as in step 4 of reaction sequence 7. Alternatively: Reaction R04199 (dapB), as in step 4 of reaction sequence 7.
(5) 2,3,4,5-Tetrahydrodipicolinate => N-Succinyl-2-L-amino-6-oxoheptanedioate. Succinyl-CoA + 2,3,4,5-Tetrahydrodipicolinate + H2O <=> CoA + N-Succinyl-2-L-amino-6-oxoheptanedioate (R04365, EC 2.3.1.117). Catalysed by 2,3,4,5-tetrahydropyridine-2,6-dicarboxylate N-succinyltransferase: SPP_2152.
(6) N-Succinyl-2-L-amino-6-oxoheptanedioate => N-Succinyl-LL-2,6-diaminoheptanedioate. Reaction R04475. No gene is listed for this step.
(7) N-Succinyl-LL-2,6-diaminoheptanedioate => LL-2,6-Diaminoheptanedioate. N-Succinyl-LL-2,6-diaminoheptanedioate + H2O <=> Succinate + LL-2,6-Diaminoheptanedioate (R02734, EC 3.5.1.18). Catalysed by succinyl-diaminopimelate desuccinylase: SPP_0219.
(8) LL-2,6-Diaminoheptanedioate => meso-2,6-Diaminoheptanedioate. Reaction R02735. No gene is listed for this step.
(9) meso-2,6-Diaminoheptanedioate => L-Lysine. Reaction R00451 (SPP_1998), as in step 9 of reaction sequence 7.

## Reaction sequence 9 (genes listed for only part of it)
(1) Phosphoenolpyruvate + D-Erythrose 4-phosphate => 2-Dehydro-3-deoxy-D-arabino-heptonate 7-phosphate. Phosphoenolpyruvate + D-Erythrose 4-phosphate + H2O <=> 2-Dehydro-3-deoxy-D-arabino-heptonate 7-phosphate + Orthophosphate (R01826, EC 2.5.1.54). Catalysed by 3-deoxy-7-phosphoheptulonate synthase: SPP_1716, SPP_1717.
(2) 2-Dehydro-3-deoxy-D-arabino-heptonate 7-phosphate => 3-Dehydroquinate. 2-Dehydro-3-deoxy-D-arabino-heptonate 7-phosphate <=> 3-Dehydroquinate + Orthophosphate (R03083, EC 4.2.3.4). Catalysed by 3-dehydroquinate synthase: aroB (SPP_1395).
(3) 3-Dehydroquinate => 3-Dehydroshikimate. 3-Dehydroquinate <=> 3-Dehydroshikimate + H2O (R03084, EC 4.2.1.10). Catalysed by 3-dehydroquinate dehydratase I: aroD (SPP_1397).
(4) 3-Dehydroshikimate => Shikimate. Reaction R02413. No gene is listed for this step.
(5) Shikimate => Shikimate 3-phosphate. ATP + Shikimate <=> ADP + Shikimate 3-phosphate (R02412, EC 2.7.1.71). Catalysed by shikimate kinase: aroK (SPP_1390).
(6) Shikimate 3-phosphate => 5-O-(1-Carboxyvinyl)-3-phosphoshikimate. Phosphoenolpyruvate + Shikimate 3-phosphate <=> Orthophosphate + 5-O-(1-Carboxyvinyl)-3-phosphoshikimate (R03460, EC 2.5.1.19). Catalysed by 3-phosphoshikimate 1-carboxyvinyltransferase: aroA (SPP_1391).
(7) 5-O-(1-Carboxyvinyl)-3-phosphoshikimate => Chorismate. 5-O-(1-Carboxyvinyl)-3-phosphoshikimate <=> Chorismate + Orthophosphate (R01714, EC 4.2.3.5). Catalysed by chorismate synthase: aroC (SPP_1394).

## Reaction sequence 10 (genes listed for only part of it)
(1) D-Fructose 6-phosphate + D-Glyceraldehyde 3-phosphate <=> D-Erythrose 4-phosphate + D-Xylulose 5-phosphate (R01067, EC 2.2.1.1). Catalysed by transketolase: tkt1 (SPP_1637), tkt2 (SPP_2066), SPP_2183, SPP_2184.
(2) D-Erythrose 4-phosphate + D-Fructose 6-phosphate <=> Sedoheptulose 7-phosphate + D-Glyceraldehyde 3-phosphate. Reaction R08575. No gene is listed for this step.
(3) Sedoheptulose 7-phosphate + D-Glyceraldehyde 3-phosphate <=> D-Ribose 5-phosphate + D-Xylulose 5-phosphate (R01641, EC 2.2.1.1). Catalysed by transketolase: tkt1, tkt2, SPP_2183, SPP_2184.
(4) D-Xylulose 5-phosphate <=> D-Ribulose 5-phosphate. D-Ribulose 5-phosphate <=> D-Xylulose 5-phosphate (R01529, EC 5.1.3.1). Catalysed by ribulose-phosphate 3-epimerase: rpe (SPP_2003).
(5) D-Ribulose 5-phosphate <=> D-Ribose 5-phosphate. D-Ribose 5-phosphate <=> D-Ribulose 5-phosphate (R01056, EC 5.3.1.6). Catalysed by ribose 5-phosphate isomerase A: rpiA (SPP_0834).

## Reaction sequence 11 (genes listed for only part of it)
(1) L-Methionine => S-Adenosyl-L-methionine. Orthophosphate + Diphosphate + S-Adenosyl-L-methionine <=> ATP + L-Methionine + H2O (R00177, EC 2.5.1.6). Catalysed by S-adenosylmethionine synthetase: metK (SPP_0772).
(2) S-Adenosyl-L-methionine => S-Adenosyl-L-homocysteine. Reaction R10404. No gene is listed for this step.
(3) S-Adenosyl-L-homocysteine => S-Ribosyl-L-homocysteine. S-Adenosyl-L-homocysteine + H2O <=> S-Ribosyl-L-homocysteine + Adenine (R00194, EC 3.2.2.9). Catalysed by adenosylhomocysteine nucleosidase: mtnN (SPP_0997).
(4) S-Ribosyl-L-homocysteine => L-Homocysteine. S-Ribosyl-L-homocysteine <=> (S)-4,5-Dihydroxypentane-2,3-dione + L-Homocysteine (R01291, EC 4.4.1.21). Catalysed by S-ribosylhomocysteine lyase: luxS (SPP_0375).
(5) L-Homocysteine => L-Cystathionine. Reaction R10305. No gene is listed for this step.
(6) L-Cystathionine => L-Cysteine. Reaction R01001. No gene is listed for this step.

## Reaction sequence 12 (genes listed for only part of it)
(1) Chorismate <=> Prephenate (R01715, EC 5.4.99.5). Catalysed by chorismate mutase: SPP_1336.
(2) Prephenate => Phenylpyruvate. Prephenate <=> Phenylpyruvate + H2O + CO2 (R01373, EC 4.2.1.51). Catalysed by prephenate dehydratase: SPP_1389.
(3) Phenylpyruvate => L-Phenylalanine. Reaction R00694. No gene is listed for this step.

## Reaction sequence 13 (genes listed for only part of it)
(1) D-Ribulose 5-phosphate + Formaldehyde <=> D-arabino-Hex-3-ulose 6-phosphate. Reaction R05338. No gene is listed for this step.
(2) D-arabino-Hex-3-ulose 6-phosphate <=> D-Fructose 6-phosphate. Reaction R05339. No gene is listed for this step.
(3) D-Fructose 6-phosphate <=> D-Fructose 1,6-bisphosphate. ATP + D-Fructose 6-phosphate <=> ADP + D-Fructose 1,6-bisphosphate (R00756, EC 2.7.1.11). Catalysed by 6-phosphofructokinase 1: pfkA (SPP_0904).
(4) D-Fructose 1,6-bisphosphate <=> D-Glyceraldehyde 3-phosphate. D-Fructose 1,6-bisphosphate <=> Glycerone phosphate + D-Glyceraldehyde 3-phosphate (R01068, EC 4.1.2.13). Catalysed by fructose-bisphosphate aldolase, class II: fba (SPP_0619).

## Further reactions
L-Threonine => 2-Oxobutanoate. L-Threonine <=> 2-Oxobutanoate + Ammonia (R00996, EC 4.3.1.19). Catalysed by threonine dehydratase: ilvA (SPP_0480).
Carbamoyl phosphate + L-Ornithine => L-Citrulline. Carbamoyl phosphate + L-Ornithine <=> Orthophosphate + L-Citrulline (R01398, EC 2.1.3.3). Catalysed by ornithine carbamoyltransferase: argF (SPP_2200).
O-Phospho-L-homoserine => L-Threonine. O-Phospho-L-homoserine + H2O <=> L-Threonine + Orthophosphate (R01466, EC 4.2.3.1). Catalysed by threonine synthase: thrC (SPP_2105).
(R)-2-Methylmalate => 2-Methylmaleate. (R)-2-Methylmalate <=> 2-Methylmaleate + H2O (R03896, EC 4.2.1.35). Catalysed by 3-isopropylmalate/(R)-2-methylmalate dehydratase small subunit: SPP_1293.
2-Methylmaleate => D-erythro-3-Methylmalate. 2-Methylmaleate + H2O <=> D-erythro-3-Methylmalate (R03898, EC 4.2.1.35). Catalysed by 3-isopropylmalate/(R)-2-methylmalate dehydratase small subunit: SPP_1293.
D-erythro-3-Methylmalate => 2-Oxobutanoate. 2-Oxobutanoate + CO2 + NADH + H+ <=> D-erythro-3-Methylmalate + NAD+ (R00994, EC 1.1.1.85). Catalysed by 3-isopropylmalate dehydrogenase: leuB (SPP_1295).
Prephenate => 3-(4-Hydroxyphenyl)pyruvate. Prephenate + NAD+ <=> 3-(4-Hydroxyphenyl)pyruvate + CO2 + NADH + H+ (R01728, EC 1.3.1.12). Catalysed by prephenate dehydrogenase: SPP_1393.
L-Arogenate => L-Phenylalanine. L-Arogenate <=> L-Phenylalanine + H2O + CO2 (R00691, EC 4.2.1.51). Catalysed by prephenate dehydratase: SPP_1389.
D-Ribose 5-phosphate => 5-Phospho-alpha-D-ribose 1-diphosphate. ATP + D-Ribose 5-phosphate <=> AMP + 5-Phospho-alpha-D-ribose 1-diphosphate (R01049, EC 2.7.6.1). Catalysed by ribose-phosphate pyrophosphokinase: SPP_0092, SPP_1100.
alpha-Isopropylmalate => (2R,3S)-3-Isopropylmalate. (2R,3S)-3-Isopropylmalate <=> alpha-Isopropylmalate (R10170, EC 4.2.1.33). Catalysed by 3-isopropylmalate/(R)-2-methylmalate dehydratase small subunit: SPP_1293.
(2R,3S)-3-Isopropylmalate => 4-Methyl-2-oxopentanoate. (2R,3S)-3-Isopropylmalate + NAD+ <=> 4-Methyl-2-oxopentanoate + CO2 + NADH + H+ (R10052, EC 1.1.1.85). Catalysed by 3-isopropylmalate dehydrogenase: leuB.
L-Aspartate => L-Asparagine. ATP + L-Aspartate + Ammonia <=> AMP + Diphosphate + L-Asparagine (R00483, EC 6.3.1.1). Catalysed by aspartate--ammonia ligase: asnA (SPP_1991).
L-Glutamate => L-Glutamine. ATP + L-Glutamate + Ammonia <=> ADP + Orthophosphate + L-Glutamine (R00253, EC 6.3.1.2). Catalysed by glutamine synthetase: glnA (SPP_0524).
Glycine <=> L-Serine. 5,10-Methylenetetrahydrofolate + Glycine + H2O <=> Tetrahydrofolate + L-Serine (R00945, EC 2.1.2.1). Catalysed by glycine hydroxymethyltransferase: glyA (SPP_1030).
L-Serine => Pyruvate. L-Serine <=> Pyruvate + Ammonia (R00220, EC 4.3.1.17, 4.3.1.19). Catalysed by L-serine dehydratase: sdaAA (SPP_0165), sdaAB (SPP_0166); threonine dehydratase: ilvA.
2-Oxoglutarate <=> L-Glutamate. L-Alanine + 2-Oxoglutarate <=> Pyruvate + L-Glutamate (R00258, EC 2.6.1.2). Catalysed by alanine-synthesizing transaminase: SPP_2017.
(S)-1-Pyrroline-5-carboxylate => L-Proline. L-Proline + NAD+ <=> (S)-1-Pyrroline-5-carboxylate + NADH + H+ (R01248, EC 1.5.1.2). Catalysed by pyrroline-5-carboxylate reductase: proC.
O-Phospho-L-serine => L-Cysteine. O-Phospho-L-serine + Hydrogen sulfide <=> L-Cysteine + Orthophosphate (R07274, EC 2.5.1.47). Catalysed by cysteine synthase: cysK.
L-Leucine <=> 4-Methyl-2-oxopentanoate. L-Leucine + 2-Oxoglutarate <=> 4-Methyl-2-oxopentanoate + L-Glutamate (R01090, EC 2.6.1.42). Catalysed by branched-chain amino acid aminotransferase: ilvE.

Name of this pathway: Biosynthesis of amino acids - Streptococcus pneumoniae P1031 (serotype 1)
KEGG pathway spp01230
Class: Pathway map

This map presents a modular architecture of the biosynthesis pathways of twenty amino acids, which may be viewed as consisting of the core part and its extensions. The core part is the KEGG module for conversion of three-carbon compounds from glyceraldehyde-3P to pyruvate, together with the pathways around serine and glycine. This KEGG module is the most conserved one in the KEGG MODULE database and is found in almost all the completely sequenced genomes. The extensions are the pathways containing the reaction modules RM001, RM033, RM032, and RM002 for biosynthesis of branched-chain amino acids (left) and basic amino acids (bottom), and the pathways for biosynthesis of histidine and aromatic amino acids (top right). It is interesting to note that the so-called essential amino acids that cannot be synthesized in human and other organisms generally appear in these extensions. Furthermore, the bottom extension of basic amino acids appears to be most divergent containing multiple pathways for lysine biosynthesis and multiple gene sets for arginine biosynthesis.

## Modules complete in this genome
Valine/isoleucine biosynthesis, pyruvate => valine / 2-oxobutanoate => isoleucine (M00019)
Cysteine biosynthesis, serine => cysteine (M00021)
Tryptophan biosynthesis, chorismate => tryptophan (M00023)
Glycolysis, core module involving three-carbon compounds (M00002)
PRPP biosynthesis, ribose-5P => PRPP (M00005)
Proline biosynthesis, glutamate => proline (M00015)
Methionine biosynthesis, aspartate => homoserine => methionine (M00017)
Threonine biosynthesis, aspartate => homoserine => threonine (M00018)
Isoleucine biosynthesis, threonine => 2-oxobutanoate => isoleucine (M00570)
